iCW773_rump (kaistsystemsbiology/MEResource): Pentose phosphate pathway
Organism: an organism or community that the file does not name
8 reactions and 7 genes.
The model file names no subsystems; reactions are grouped by the subsystem or pathway that their identifiers have in BiGG, VMH, KEGG or MetaCyc, so a group may be only a fragment of its pathway.

1. ribose-5-phosphate isomerase (RPI), EC 5.3.1.6
   alpha-D-Ribose 5-phosphate ⇌ D-Ribulose 5-phosphate  (cytoplasm)
   Genes: cg2658 [g478]

2. ribulose 5-phosphate 3-epimerase (RPE), EC 5.1.3.1
   D-Ribulose 5-phosphate ⇌ D-Xylulose 5-phosphate  (cytoplasm)
   Genes: cg1801 [g477]

3. transketolase (TKT2), EC 2.2.1.1
   D-Erythrose 4-phosphate + D-Xylulose 5-phosphate ⇌ D-Fructose 6-phosphate + Glyceraldehyde 3-phosphate  (cytoplasm)
   Genes: cg1776 [g498]

4. transaldolase (TALA), EC 2.2.1.2
   Glyceraldehyde 3-phosphate + Sedoheptulose 7-phosphate ⇌ D-Erythrose 4-phosphate + D-Fructose 6-phosphate  (cytoplasm)
   Genes: cg1776 [g498]

5. transketolase (TKT1), EC 2.2.1.1
   alpha-D-Ribose 5-phosphate + D-Xylulose 5-phosphate ⇌ Glyceraldehyde 3-phosphate + Sedoheptulose 7-phosphate  (cytoplasm)
   Genes: cg1774 [g522]

6. glucose 6-phosphate dehydrogenase (G6PDH2r), EC 1.1.1.363, 1.1.1.49
   D-Glucose 6-phosphate + NADP+ ⇌ 6-phospho-D-glucono-1,5-lactone + H+ + NADPH  (cytoplasm)
   Genes: cg1778 [g562]

7. 6-phosphogluconolactonase (PGL), EC 3.1.1.31
   6-phospho-D-glucono-1,5-lactone + H2O → 6-Phospho-D-gluconate + H+  (cytoplasm)
   Genes: cg1780 [g130]

8. phosphogluconate dehydrogenase (GND), EC 1.1.1.351, 1.1.1.44
   6-Phospho-D-gluconate + NADP+ → CO2 + NADPH + D-Ribulose 5-phosphate  (cytoplasm)
   Genes: cg1643 [g215]

Genes: cg1780, cg1643, cg1801, cg2658, cg1776, cg1774, cg1778